Glutamate metabolism in Escherichia coli KTE216
Subsystem of AGORA2 Escherichia coli KTE216, a genome-scale metabolic model of Escherichia coli KTE216, version 2.01. It holds 12 reactions and 21 genes.

1. D-Glutamate hydro-lyase (cyclizing)
   D-Glutamate ⇌ 5-Oxo-D-proline + Water  (cytosol)
   Genes: A177_RS03705

2. glutamate racemase, EC 5.1.1.3
   D-Glutamate ⇌ L-glutamate  (cytosol)
   Genes: 1181762.3.4873.peg

3. 4-aminobutyrate transaminase, EC 2.6.1.19
   4-Aminobutanoate + 2-Oxoglutarate ⇌ L-glutamate + Succinic semialdehyde  (cytosol)
   Genes: A177_RS03585

4. L-Alanine Transaminase, EC 2.6.1.2
   2-Oxoglutarate + L-alanine ⇌ L-glutamate + Pyruvate  (cytosol)
   Genes: 1181762.3.2999.peg

5. ATP:L-glutamate 1-phosphotransferase
   ATP + L-glutamate + proton ⇌ ADP + L-Glutamyl 1-phosphate  (cytosol)
   Genes: WP_000111269.1 or A177_RS02260

6. Glutamine Synthetase, EC 6.3.1.2
   ATP + L-glutamate + Ammonium → ADP + L-glutamine + proton + hydrogenphosphate  (cytosol)
   Genes: 1181762.3.4763_18.peg

7. glutaminase, EC 1.4.1.13, 1.4.7.1, 3.5.1.2, 3.5.1.38, 4.3.3.6, 6.3.4.2, 6.3.5.2, 6.3.5.4, 6.3.5.5
   L-glutamine + Water → L-glutamate + Ammonium  (cytosol)
   Genes: 1181762.3.2107.peg or 1181762.3.880.peg

8. Glutamate Decarboxylase, EC 4.1.1.15
   L-glutamate + proton → 4-Aminobutanoate + Carbon dioxide  (cytosol)
   Genes: (A177_RS09560 or A177_RS23215) or (WP_001295380.1 or WP_000978630.1)

9. L-Glutamate:NADP+ oxidoreductase (transaminating), EC 1.4.1.13
   2 L-glutamate + Nicotinamide adenine dinucleotide phosphate ⇌ 2-Oxoglutarate + L-glutamine + proton + Nicotinamide adenine dinucleotide phosphate - reduced  (cytosol)
   Genes: A177_RS00290 and (A177_RS00285 or A177_RS03645)

10. glutamate synthase (NADH2), EC 1.4.1.13
   2-Oxoglutarate + L-glutamine + proton + Nicotinamide adenine dinucleotide - reduced → 2 L-glutamate + Nicotinamide adenine dinucleotide  (cytosol)
   Genes: 1181762.3.3201_2.peg or 1181762.3.3332_2.peg or 1181762.3.4065_1.peg or 1181762.3.4066_2.peg

11. 1-pyrroline-5-carboxylate dehydrogenase, EC 1.5.1.12
   1-Pyrroline-5-carboxylate + 2 Water + Nicotinamide adenine dinucleotide → L-glutamate + proton + Nicotinamide adenine dinucleotide - reduced  (cytosol)
   Genes: A177_RS12560

12. 1-pyrroline-5-carboxylate dehydrogenase, EC 1.5.1.12
   L-Glutamate 5-semialdehyde + Water + Nicotinamide adenine dinucleotide → L-glutamate + 2 proton + Nicotinamide adenine dinucleotide - reduced  (cytosol)
   Genes: A177_RS12560